Pathway: Fatty acid biosynthesis - Streptococcus salivarius HSISS4
KEGG pathway ssah00061
Organism: Streptococcus salivarius HSISS4 (Prokaryotes > Bacteria > Bacilli > Streptococcus)
The steps and any description are KEGG's general ones. This genome's genes are matched to them by orthology.
Class: Metabolism > Lipid metabolism

Fatty acid biosynthesis, elongation (module M00083, complete in this genome)
Step 1: Acetyl-[acyl-carrier protein] + Malonyl-[acyl-carrier protein] => Acetoacetyl-[acp]. Acetyl-[acyl-carrier protein] + Malonyl-[acyl-carrier protein] <=> Acetoacetyl-[acp] + CO2 + Acyl-carrier protein (R04355, EC 2.3.1.179). Catalysed by 3-oxoacyl-[acyl-carrier-protein] synthase II: fabF (HSISS4_00313).
Step 2: Acetoacetyl-[acp] <=> (3R)-3-Hydroxybutanoyl-[acyl-carrier protein]. (3R)-3-Hydroxybutanoyl-[acyl-carrier protein] + NADP+ <=> Acetoacetyl-[acp] + NADPH + H+ (R04533, EC 1.1.1.100). Catalysed by 3-oxoacyl-[acyl-carrier protein] reductase: fabG (HSISS4_00312).
Step 3: (3R)-3-Hydroxybutanoyl-[acyl-carrier protein] <=> But-2-enoyl-[acyl-carrier protein]. (3R)-3-Hydroxybutanoyl-[acyl-carrier protein] <=> But-2-enoyl-[acyl-carrier protein] + H2O (R04428, EC 4.2.1.59). Catalysed by 3-hydroxyacyl-[acyl-carrier-protein] dehydratase: fabZ (HSISS4_00315).
Step 4: But-2-enoyl-[acyl-carrier protein] <=> Butyryl-[acp]. Butyryl-[acp] + NAD+ <=> But-2-enoyl-[acyl-carrier protein] + NADH + H+ (R04429, EC 1.3.1.9). Catalysed by enoyl-[acyl-carrier protein] reductase II: fabK (HSISS4_00310).
Step 5: Butyryl-[acp] + Malonyl-[acyl-carrier protein] => 3-Oxohexanoyl-[acp]. Butyryl-[acp] + Malonyl-[acyl-carrier protein] <=> 3-Oxohexanoyl-[acp] + CO2 + Acyl-carrier protein (R04952, EC 2.3.1.179). Catalysed by 3-oxoacyl-[acyl-carrier-protein] synthase II: fabF.
Step 6: 3-Oxohexanoyl-[acp] <=> (3R)-3-Hydroxyhexanoyl-[acyl-carrier protein]. (3R)-3-Hydroxyhexanoyl-[acyl-carrier protein] + NADP+ <=> 3-Oxohexanoyl-[acp] + NADPH + H+ (R04953, EC 1.1.1.100). Catalysed by 3-oxoacyl-[acyl-carrier protein] reductase: fabG.
Step 7: (3R)-3-Hydroxyhexanoyl-[acyl-carrier protein] <=> trans-Hex-2-enoyl-[acp]. (3R)-3-Hydroxyhexanoyl-[acyl-carrier protein] <=> trans-Hex-2-enoyl-[acp] + H2O (R04954, EC 4.2.1.59). Catalysed by 3-hydroxyacyl-[acyl-carrier-protein] dehydratase: fabZ.
Step 8: trans-Hex-2-enoyl-[acp] <=> Hexanoyl-[acp]. Hexanoyl-[acp] + NAD+ <=> trans-Hex-2-enoyl-[acp] + NADH + H+ (R04955, EC 1.3.1.9). Catalysed by enoyl-[acyl-carrier protein] reductase II: fabK.
Step 9: Hexanoyl-[acp] + Malonyl-[acyl-carrier protein] => 3-Oxooctanoyl-[acp]. Hexanoyl-[acp] + Malonyl-[acyl-carrier protein] <=> 3-Oxooctanoyl-[acp] + CO2 + Acyl-carrier protein (R04957, EC 2.3.1.179). Catalysed by 3-oxoacyl-[acyl-carrier-protein] synthase II: fabF.
Step 10: 3-Oxooctanoyl-[acp] <=> (3R)-3-Hydroxyoctanoyl-[acyl-carrier protein]. (3R)-3-Hydroxyoctanoyl-[acyl-carrier protein] + NADP+ <=> 3-Oxooctanoyl-[acp] + NADPH + H+ (R04536, EC 1.1.1.100). Catalysed by 3-oxoacyl-[acyl-carrier protein] reductase: fabG.
Step 11: (3R)-3-Hydroxyoctanoyl-[acyl-carrier protein] <=> trans-Oct-2-enoyl-[acp]. (3R)-3-Hydroxyoctanoyl-[acyl-carrier protein] <=> trans-Oct-2-enoyl-[acp] + H2O (R04537, EC 4.2.1.59). Catalysed by 3-hydroxyacyl-[acyl-carrier-protein] dehydratase: fabZ.
Step 12: trans-Oct-2-enoyl-[acp] <=> Octanoyl-[acp]. Octanoyl-[acp] + NAD+ <=> trans-Oct-2-enoyl-[acp] + NADH + H+ (R04958, EC 1.3.1.9). Catalysed by enoyl-[acyl-carrier protein] reductase II: fabK.
Step 13: Octanoyl-[acp] + Malonyl-[acyl-carrier protein] => 3-Oxodecanoyl-[acp]. Octanoyl-[acp] + Malonyl-[acyl-carrier protein] <=> 3-Oxodecanoyl-[acp] + CO2 + Acyl-carrier protein (R04960, EC 2.3.1.179). Catalysed by 3-oxoacyl-[acyl-carrier-protein] synthase II: fabF.
Step 14: 3-Oxodecanoyl-[acp] <=> (3R)-3-Hydroxydecanoyl-[acyl-carrier protein]. (3R)-3-Hydroxydecanoyl-[acyl-carrier protein] + NADP+ <=> 3-Oxodecanoyl-[acp] + NADPH (R04534, EC 1.1.1.100). Catalysed by 3-oxoacyl-[acyl-carrier protein] reductase: fabG.
Step 15: (3R)-3-Hydroxydecanoyl-[acyl-carrier protein] <=> trans-Dec-2-enoyl-[acp]. (3R)-3-Hydroxydecanoyl-[acyl-carrier protein] <=> trans-Dec-2-enoyl-[acp] + H2O (R04535, EC 4.2.1.59). Catalysed by 3-hydroxyacyl-[acyl-carrier-protein] dehydratase: fabZ.
Step 16: trans-Dec-2-enoyl-[acp] <=> Decanoyl-[acp]. Decanoyl-[acp] + NAD+ <=> trans-Dec-2-enoyl-[acp] + NADH + H+ (R04961, EC 1.3.1.9). Catalysed by enoyl-[acyl-carrier protein] reductase II: fabK.
Step 17: Decanoyl-[acp] + Malonyl-[acyl-carrier protein] => 3-Oxododecanoyl-[acp]. Decanoyl-[acp] + Malonyl-[acyl-carrier protein] <=> 3-Oxododecanoyl-[acp] + CO2 + Acyl-carrier protein (R04963, EC 2.3.1.179). Catalysed by 3-oxoacyl-[acyl-carrier-protein] synthase II: fabF.
Step 18: 3-Oxododecanoyl-[acp] <=> (3R)-3-Hydroxydodecanoyl-[acyl-carrier protein]. (3R)-3-Hydroxydodecanoyl-[acyl-carrier protein] + NADP+ <=> 3-Oxododecanoyl-[acp] + NADPH + H+ (R04964, EC 1.1.1.100). Catalysed by 3-oxoacyl-[acyl-carrier protein] reductase: fabG.
Step 19: (3R)-3-Hydroxydodecanoyl-[acyl-carrier protein] <=> trans-Dodec-2-enoyl-[acp]. (3R)-3-Hydroxydodecanoyl-[acyl-carrier protein] <=> trans-Dodec-2-enoyl-[acp] + H2O (R04965, EC 4.2.1.59). Catalysed by 3-hydroxyacyl-[acyl-carrier-protein] dehydratase: fabZ.
Step 20: trans-Dodec-2-enoyl-[acp] <=> Dodecanoyl-[acyl-carrier protein]. Dodecanoyl-[acyl-carrier protein] + NAD+ <=> trans-Dodec-2-enoyl-[acp] + NADH + H+ (R04724, EC 1.3.1.9). Catalysed by enoyl-[acyl-carrier protein] reductase II: fabK.
Step 21: Dodecanoyl-[acyl-carrier protein] + Malonyl-[acyl-carrier protein] => 3-Oxotetradecanoyl-[acp]. Dodecanoyl-[acyl-carrier protein] + Malonyl-[acyl-carrier protein] <=> 3-Oxotetradecanoyl-[acp] + CO2 + Acyl-carrier protein (R04726, EC 2.3.1.179). Catalysed by 3-oxoacyl-[acyl-carrier-protein] synthase II: fabF.
Step 22: 3-Oxotetradecanoyl-[acp] <=> (3R)-3-Hydroxytetradecanoyl-[acyl-carrier protein]. (3R)-3-Hydroxytetradecanoyl-[acyl-carrier protein] + NADP+ <=> 3-Oxotetradecanoyl-[acp] + NADPH + H+ (R04566, EC 1.1.1.100). Catalysed by 3-oxoacyl-[acyl-carrier protein] reductase: fabG.
Step 23: (3R)-3-Hydroxytetradecanoyl-[acyl-carrier protein] <=> trans-Tetradec-2-enoyl-[acp]. (3R)-3-Hydroxytetradecanoyl-[acyl-carrier protein] <=> trans-Tetradec-2-enoyl-[acp] + H2O (R04568, EC 4.2.1.59). Catalysed by 3-hydroxyacyl-[acyl-carrier-protein] dehydratase: fabZ.
Step 24: trans-Tetradec-2-enoyl-[acp] <=> Tetradecanoyl-[acp]. Tetradecanoyl-[acp] + NAD+ <=> trans-Tetradec-2-enoyl-[acp] + NADH + H+ (R04966, EC 1.3.1.9). Catalysed by enoyl-[acyl-carrier protein] reductase II: fabK.
Step 25: Tetradecanoyl-[acp] + Malonyl-[acyl-carrier protein] => 3-Oxohexadecanoyl-[acp]. Tetradecanoyl-[acp] + Malonyl-[acyl-carrier protein] <=> 3-Oxohexadecanoyl-[acp] + CO2 + Acyl-carrier protein (R04968, EC 2.3.1.179). Catalysed by 3-oxoacyl-[acyl-carrier-protein] synthase II: fabF.
Step 26: 3-Oxohexadecanoyl-[acp] <=> (3R)-3-Hydroxypalmitoyl-[acyl-carrier protein]. (3R)-3-Hydroxypalmitoyl-[acyl-carrier protein] + NADP+ <=> 3-Oxohexadecanoyl-[acp] + NADPH + H+ (R04543, EC 1.1.1.100). Catalysed by 3-oxoacyl-[acyl-carrier protein] reductase: fabG.
Step 27: (3R)-3-Hydroxypalmitoyl-[acyl-carrier protein] <=> trans-Hexadec-2-enoyl-[acp]. (3R)-3-Hydroxypalmitoyl-[acyl-carrier protein] <=> trans-Hexadec-2-enoyl-[acp] + H2O (R04544, EC 4.2.1.59). Catalysed by 3-hydroxyacyl-[acyl-carrier-protein] dehydratase: fabZ.
Step 28: trans-Hexadec-2-enoyl-[acp] <=> Hexadecanoyl-[acp]. Hexadecanoyl-[acp] + NAD+ <=> trans-Hexadec-2-enoyl-[acp] + NADH + H+ (R04969, EC 1.3.1.9). Catalysed by enoyl-[acyl-carrier protein] reductase II: fabK.

Fatty acid biosynthesis, initiation (module M00082, complete in this genome)
Step 1: Acetyl-CoA <=> Malonyl-CoA. ATP + Acetyl-CoA + HCO3- <=> ADP + Orthophosphate + Malonyl-CoA (R00742, EC 6.4.1.2). Catalysed by acetyl-CoA carboxylase, biotin carboxylase subunit: accC (HSISS4_00317); acetyl-CoA carboxylase carboxyl transferase subunit alpha: accA (HSISS4_00319); acetyl-CoA carboxylase carboxyl transferase subunit beta: accD (HSISS4_00318); acetyl-CoA carboxylase biotin carboxyl carrier protein: accB (HSISS4_00314).
Step 2: Malonyl-CoA => Malonyl-[acyl-carrier protein]. Malonyl-CoA + Acyl-carrier protein <=> CoA + Malonyl-[acyl-carrier protein] (R01626, EC 2.3.1.39). Catalysed by [acyl-carrier-protein] S-malonyltransferase: fabD (HSISS4_00311).
Step 3: From the substrate of step 1: Acetyl-CoA => Acetyl-[acyl-carrier protein]. Reaction R01624. No gene is listed for this step.
Step 4: Acetyl-[acyl-carrier protein] + Malonyl-[acyl-carrier protein] => Acetoacetyl-[acp]. Reaction R04355 (fabF), as in step 1 of module M00083.
* Alternative to steps 3-4: Acetyl-CoA + Malonyl-[acyl-carrier protein] => Acetoacetyl-[acp]. Acetyl-CoA + Malonyl-[acyl-carrier protein] <=> Acetoacetyl-[acp] + CoA + CO2 (R10707, EC 2.3.1.180). Catalysed by 3-oxoacyl-[acyl-carrier-protein] synthase III: fabH (HSISS4_00308).

Further reactions
* Acyl-[acyl-carrier protein] + Malonyl-[acyl-carrier protein] => 3-Oxoacyl-[acyl-carrier protein]. Acyl-[acyl-carrier protein] + Malonyl-[acyl-carrier protein] <=> 3-Oxoacyl-[acyl-carrier protein] + CO2 + Acyl-carrier protein (R02768, EC 2.3.1.179). Catalysed by 3-oxoacyl-[acyl-carrier-protein] synthase II: fabF.
* 3-Oxoacyl-[acyl-carrier protein] <=> (3R)-3-Hydroxyacyl-[acyl-carrier protein]. (3R)-3-Hydroxyacyl-[acyl-carrier protein] + NADP+ <=> 3-Oxoacyl-[acyl-carrier protein] + NADPH + H+ (R02767, EC 1.1.1.100). Catalysed by 3-oxoacyl-[acyl-carrier protein] reductase: fabG.
* (3R)-3-Hydroxyacyl-[acyl-carrier protein] <=> trans-2,3-Dehydroacyl-[acyl-carrier protein]. (3R)-3-Hydroxyacyl-[acyl-carrier protein] <=> trans-2,3-Dehydroacyl-[acyl-carrier protein] + H2O (R10208, EC 4.2.1.59). Catalysed by 3-hydroxyacyl-[acyl-carrier-protein] dehydratase: fabZ.
* trans-2,3-Dehydroacyl-[acyl-carrier protein] <=> Acyl-[acyl-carrier protein]. Acyl-[acyl-carrier protein] + NAD+ <=> trans-2,3-Dehydroacyl-[acyl-carrier protein] + NADH + H+ (R01403, EC 1.3.1.9). Catalysed by enoyl-[acyl-carrier protein] reductase II: fabK.
* Hexadecanoyl-[acp] + Malonyl-[acyl-carrier protein] => 3-Oxostearoyl-[acp]. Hexadecanoyl-[acp] + Malonyl-[acyl-carrier protein] <=> 3-Oxostearoyl-[acp] + Acyl-carrier protein + CO2 (R07762, EC 2.3.1.179). Catalysed by 3-oxoacyl-[acyl-carrier-protein] synthase II: fabF.
* 3-Oxostearoyl-[acp] <=> (3R)-3-Hydroxyoctadecanoyl-[acyl-carrier protein]. 3-Oxostearoyl-[acp] + NADPH + H+ <=> (3R)-3-Hydroxyoctadecanoyl-[acyl-carrier protein] + NADP+ (R07763, EC 1.1.1.100). Catalysed by 3-oxoacyl-[acyl-carrier protein] reductase: fabG.
* (3R)-3-Hydroxyoctadecanoyl-[acyl-carrier protein] <=> (2E)-Octadecenoyl-[acp]. (3R)-3-Hydroxyoctadecanoyl-[acyl-carrier protein] <=> (2E)-Octadecenoyl-[acp] + H2O (R07764, EC 2.3.1.-, 4.2.1.-). Catalysed by 3-hydroxyacyl-[acyl-carrier-protein] dehydratase: fabZ.
* (2E)-Octadecenoyl-[acp] <=> Octadecanoyl-[acyl-carrier protein]. (2E)-Octadecenoyl-[acp] + NADH + H+ <=> Octadecanoyl-[acyl-carrier protein] + NAD+ (R07765, EC 1.3.1.9). Catalysed by enoyl-[acyl-carrier protein] reductase II: fabK.
* trans-Dec-2-enoyl-[acp] <=> cis-Dec-3-enoyl-[acp] (R07639, EC 5.3.3.14). Catalysed by trans-2-decenoyl-[acyl-carrier protein] isomerase: phaB (HSISS4_00306).

Other genes on the map
* acpP1 (HSISS4_00021): Acyl carrier protein [K02078]
* acpP (HSISS4_00309): Acyl carrier protein [K02078]

Modules complete in this genome
* Fatty acid biosynthesis, initiation (M00082)
* Fatty acid biosynthesis, elongation (M00083)
